One subsystem of Methanobrevibacter_SEED_model (itsamit/Type-2-diabetes), a genome-scale metabolic model of an organism or community that the file does not name: 8 reactions and 3 genes.
The model file names no subsystems; reactions are grouped by the subsystem or pathway that their identifiers have in BiGG, VMH, KEGG or MetaCyc, so a group may be only a fragment of its pathway.

1. LL-2,6-Diaminoheptanedioate 2-epimerase, EC 5.1.1.7
   LL-2,6-Diaminopimelate <-> meso-2,6-Diaminopimelate  (cytosol_0)
   Genes: fig|6666666.858544.peg.1373

2. meso 2 6 diaminoheptanedioate carboxy lyase L lysine forming, EC 4.1.1.20
   H+ + meso-2,6-Diaminopimelate -> CO2 + L-Lysine  (cytosol_0)
   Genes: fig|6666666.858544.peg.1372

3. UDP N acetylmuramoyl L alanyl D glutamate L meso 2 6 diaminoheptanedioate gamma ligase ADP forming, EC 6.3.2.13
   meso-2,6-Diaminopimelate + ATP + UDP-N-acetylmuramoyl-L-alanyl-D-glutamate -> ADP + UDP-N-acetylmuramoyl-L-alanyl-D-gamma-glutamyl-meso-2-6-diaminopimelate + Phosphate + H+  (cytosol_0)
   Genes: unknown gene

4. UDP N acetylmuramoyl L alanyl D glutamyl meso 2 6 diaminoheptanedioate D alanyl D alanine ligaseADP forming, EC 6.3.2.10, 6.3.2.15
   Ala-Ala + ATP + UDP-N-acetylmuramoyl-L-alanyl-D-gamma-glutamyl-meso-2-6-diaminopimelate -> UDP-N-acetylmuramoyl-L-alanyl-D-glutamyl-6-carboxy-L-lysyl-D-alanyl- D-alanine + Phosphate + H+ + ADP  (cytosol_0)
   Genes: unknown gene

5. rxn03012, EC 3.5.99.-
   L-2-Amino-6-oxopimelate -> H2O + H+ + tetrahydrodipicolinate  (cytosol_0)
   Genes: unknown gene

6. LL-2,6-diaminoheptanedioate:2-oxoglutarate aminotransferase, EC 2.6.1.83
   2-Oxoglutarate + LL-2,6-Diaminopimelate <-> H2O + L-Glutamate + H+ + tetrahydrodipicolinate  (cytosol_0)
   Genes: fig|6666666.858544.peg.1455

7. 2,3,4,5-tetrahydrodipicolinate:NADP+ 4-oxidoreductase
   NADPH + H+ + (2S,4S)-4-Hydroxy-2,3,4,5-tetrahydrodipicolinate <-> tetrahydrodipicolinate + NADP + H2O  (cytosol_0)

8. L-aspartate-4-semialdehyde hydro-lyase [adding pyruvate and cyclizing; (2S,4S)-4-hydroxy-2,3,4,5-tetrahydrodipicolinate-forming], EC 4.3.3.7
   Pyruvate + L-Aspartate4-semialdehyde <-> (2S,4S)-4-Hydroxy-2,3,4,5-tetrahydrodipicolinate + H2O + H+  (cytosol_0)

Genes: fig|6666666.858544.peg.1373, fig|6666666.858544.peg.1372, fig|6666666.858544.peg.1455

Subsystem: Lysine biosynthesis